KBase model GCF_000014425.1: D-Glutamine and D-glutamate metabolism
Organism: Lactobacillus gasseri ATCC 33323 = JCM 1131
3 reactions and 3 genes.
The model file names no subsystems; reactions are grouped by the subsystem or pathway that their identifiers have in BiGG, VMH, KEGG or MetaCyc, so a group may be only a fragment of its pathway.

- ATP + L-Alanine + UDP-MurNAc -> ADP + Phosphate + H+ + UDP-N-acetylmuramoyl-L-alanine in the cytosol. UDP-N-acetylmuramate:L-alanine ligase (ADP-forming) (EC 6.3.2.8), encoded by murC. KEGG R03193.
- ATP + D-Glutamate + UDP-N-acetylmuramoyl-L-alanine -> ADP + Phosphate + H+ + UDP-N-acetylmuramoyl-L-alanyl-D-glutamate in the cytosol. UDP-N-acetylmuramoyl-L-alanine:D-glutamate ligase(ADP-forming) (EC 6.3.2.9), encoded by murD. KEGG R02783.
- L-Glutamate <-> D-Glutamate in the cytosol. glutamate racemase (EC 5.1.1.3), encoded by murI. KEGG R00260.

Genes: murC, murD, murI